One subsystem of Unknown_SEED_model (yw595/SEED), a genome-scale metabolic model of Escherichia coli KO11FL: 3 reactions and 6 genes.
The model file names no subsystems; reactions are grouped by the subsystem or pathway that their identifiers have in BiGG, VMH, KEGG or MetaCyc, so a group may be only a fragment of its pathway.

1. D-Fructose-1,6-bisphosphate D-glyceraldehyde-3-phosphate-lyase, EC 4.1.2.13
   D-fructose-1,6-bisphosphate <-> Glycerone-phosphate + Glyceraldehyde3-phosphate  (cytosol)
   Genes: (peg.348) or (peg.1291)

2. ATP:D-fructose-6-phosphate 1-phosphotransferase, EC 2.7.1.11
   ATP + D-fructose-6-phosphate <-> ADP + D-fructose-1,6-bisphosphate  (cytosol)
   Genes: (peg.4966) or (peg.2395)

3. D-Fructose-1,6-bisphosphate 1-phosphohydrolase, EC 3.1.3.11
   H2O + D-fructose-1,6-bisphosphate <-> Phosphate + H+ + D-fructose-6-phosphate  (cytosol)
   Genes: (peg.4955) or (peg.4253)

Subsystem: Methane metabolism